Staphylococcus aureus subsp. aureus N315 SEED model (ModelSEED/ProjectNotebooks): Pyruvate metabolism I: anaplerotic reactions, PEP
Organism: Staphylococcus aureus subsp. aureus N315
4 reactions and 4 genes.

- NADP + L-Malate -> NADPH + CO2 + Pyruvate in the cytosol. (S)-Malate:NADP+ oxidoreductase(oxaloacetate-decarboxylating) (EC 1.1.1.38), encoded by peg.1574.
- ATP + Pyruvate + H2CO3 <-> ADP + Phosphate + Oxaloacetate + H+ in the cytosol. Pyruvate:carbon-dioxide ligase (ADP-forming) (EC 6.4.1.1), encoded by peg.994.
- ATP + Oxaloacetate + H+ -> ADP + CO2 + Phosphoenolpyruvate in the cytosol. ATP:oxaloacetate carboxy-lyase (transphosphorylating) (EC 4.1.1.49), encoded by peg.1660.
- ATP + Pyruvate <-> ADP + Phosphoenolpyruvate in the cytosol. ATP:pyruvate O2-phosphotransferase (EC 2.7.1.40), encoded by peg.1570.

Genes: peg.994, peg.1574, peg.1570, peg.1660